EMBL GEMs Timonella senegalensis JC301: Pyruvate metabolism
Organism: Timonella senegalensis JC301
9 reactions and 8 genes.
The model file names no subsystems; reactions are grouped by the subsystem or pathway that their identifiers have in BiGG, VMH, KEGG or MetaCyc, so a group may be only a fragment of its pathway.

reaction | equation | compartment | EC | gene rule | PMID
ACALD: Acetaldehyde dehydrogenase (acetylating) | Acetaldehyde + CoA + NAD+ ⇌ Acetyl-CoA + H+ + NADH | cytosol | 1.2.1.10 | WP_019149103.1 | -
PTAr: Phosphotransacetylase | Acetyl-CoA + Phosphate ⇌ Acetyl phosphate + CoA | cytosol | 2.3.1.8 | WP_019146712.1 | -
ACKr: Acetate kinase | Acetate + ATP ⇌ Acetyl phosphate + ADP | cytosol | 2.7.2.15 | WP_019146713.1 | -
ACS: Acetyl-CoA synthetase | Acetate + ATP + CoA → Acetyl-CoA + AMP + Diphosphate | cytosol | 6.2.1.1 | WP_051009894.1 | -
ALR3: Aldose reductase (acetol) | Acetol + H+ + NADPH → (S)-Propane-1,2-diol + NADP+ | cytosol | - | - | -
DMALRED: (S)-Malate:(acceptor) oxidoreductase | FAD + L-Malate → FADH2 + Oxaloacetate | cytosol | 1.1.5.4 | WP_051009728.1 | -
OAADC: Oxaloacetate decarboxylase | H+ + Oxaloacetate → CO2 + Pyruvate | cytosol | 4.1.1.3 | WP_019148752.1 | -
PFL: Pyruvate formate lyase | CoA + Pyruvate → Acetyl-CoA + Formate | cytosol | 2.3.1.54 | WP_019147891.1 or (WP_019147891.1 and WP_040594803.1) | -
LacR: Lactate racemase | L-Lactate ⇌ D-Lactate | cytosol | 5.1.2.1 | - | -